# Cardiolipin Biosynthesis CL(i-12:0/18:2(9Z,11Z)/24:0/24:0) (SMP0323990)

Organism: Mus musculus
Category: Metabolite Pathway / Metabolic

## Summary
Cardiolipin (CL) is an important component of the inner mitochondrial membrane where it constitutes about 20% of the total lipid composition. It is essential for the optimal function of numerous enzymes that are involved in mitochondrial energy metabolism (Wikipedia). Cardiolipin biosynthesis occurs mainly in the mitochondria, but there also exists an alternative synthesis route for CDP-diacylglycerol that takes place in the endoplasmic reticulum. This second route may supplement this pathway. All membrane-localized enzymes are coloured dark green in the image. First, dihydroxyacetone phosphate (or glycerone phosphate) from glycolysis is used by the cytosolic enzyme glycerol-3-phosphate dehydrogenase [NAD(+)] to synthesize sn-glycerol 3-phosphate. Second, the mitochondrial outer membrane enzyme glycerol-3-phosphate acyltransferase esterifies an acyl-group to the sn-1 position of sn-glycerol 3-phosphate to form 1-acyl-sn-glycerol 3-phosphate (lysophosphatidic acid or LPA). Third, the enzyme 1-acyl-sn-glycerol-3-phosphate acyltransferase converts LPA into phosphatidic acid (PA or 1,2-diacyl-sn-glycerol 3-phosphate) by esterifying an acyl-group to the sn-2 position of the glycerol backbone. PA is then transferred to the inner mitochondrial membrane to continue cardiolipin synthesis. Fourth, magnesium-dependent phosphatidate cytidylyltransferase catalyzes the conversion of PA into CDP-diacylglycerol. Fifth, CDP-diacylglycerol--glycerol-3-phosphate 3-phosphatidyltransferase synthesizes phosphatidylglycerophosphate (PGP). Sixth, phosphatidylglycerophosphatase and protein-tyrosine phosphatase dephosphorylates PGP to form phosphatidylglycerol (PG). Last, cardiolipin synthase catalyzes the synthesis of cardiolipin by transferring a phosphatidyl group from a second CDP-diacylglycerol to PG. It requires a divalent metal cation cofactor.

## References
PMID 3027100, PMID 3755721, PMID 3015943, PMID 1721057, PMID 16682971, PMID 16141072